Exchange and demand reactions in Gardnerella vaginalis
Subsystem of 2702.92 (emmamglass/Gardnerella_Pangenome), a genome-scale metabolic model of Gardnerella vaginalis. It holds 46 reactions.

Boundary reactions, extracellular, both ways: K+; fe3; 4MOP; FADH2; Co3+; Ca2+; L-Histidine; Glycerophosphoglycerol; 3MOP; Manganese(IV) oxide; Na+; TPP; Mg; Tetrathionate; Dethiobiotin; methymenaquinol 7; H+; Nitrite; D-glucose-6-phosphate; Phosphate; L-Alanine; L-Arginine; L-Asparagine; L-Aspartate; L-Cysteine; L-Glutamine; L-Glutamate; Glycine; L-Isoleucine; L-Leucine; L-Lysine; L-Methionine; L-Phenylalanine; L-Proline; L-Serine; L-Threonine; L-Tryptophan; L-Tyrosine; L-Valine; D-Glucose; Co2+; Mn2+; Fe2+; Cl-; N2.
Boundary reactions, cytosol, leaves the system: Biomass.